Glycosylphosphatidylinositol (GPI)-anchor biosynthesis in Mus musculus
Subsystem of iMM1415 (ImNotaGit/MTA), a genome-scale metabolic model of Mus musculus. It holds 36 reactions and 23 genes.

1. GlcN-acylPI mannosyltransferase, endoplasmic reticulum
   0.1 Dolichyl phosphate D-mannose, human liver homolog + Glucosaminyl-acylphosphatidylinositol → 0.1 Dolichol phosphate, human liver homolog + H+ + Mannosyl-glucosaminyl-acylphosphatidylinositiol (H2)  (endoplasmic reticulum)
   Genes: Pigm and Pigx

2. H2 phosphoethanolaminyl transferase, endoplasmic reticulum
   Mannosyl-glucosaminyl-acylphosphatidylinositiol (H2) + Phosphatidylethanolamine (homo sapiens) → Diacylglycerol (homo sapiens) + Phosphoethanolaminyl-mannosyl-glucosylaminyl-acylphosphatidylinositol (H5)  (endoplasmic reticulum)
   Genes: Pign or Pign

3. H5 mannosyltransferase, endoplasmic reticulum
   0.1 Dolichyl phosphate D-mannose, human liver homolog + Phosphoethanolaminyl-mannosyl-glucosylaminyl-acylphosphatidylinositol (H5) → 0.1 Dolichol phosphate, human liver homolog + H+ + (mannosyl),(phosphoethanolaminyl)-mannosyl-glucosylaminyl-acylphosphatidylinositol (B)  (endoplasmic reticulum)
   Genes: Pigv

4. B mannosyltransferase, endoplasmic reticulum
   0.1 Dolichyl phosphate D-mannose, human liver homolog + (mannosyl),(phosphoethanolaminyl)-mannosyl-glucosylaminyl-acylphosphatidylinositol (B) → 0.1 Dolichol phosphate, human liver homolog + H+ + (dimannosyl),(phosphoethanolaminyl)-mannosyl-glucosylaminyl-acylphosphatidylinositol (H6)  (endoplasmic reticulum)
   Genes: Pigb

5. H6 phosphoethanolaminyl transferase, endoplasmic reticulum
   (dimannosyl),(phosphoethanolaminyl)-mannosyl-glucosylaminyl-acylphosphatidylinositol (H6) + Phosphatidylethanolamine (homo sapiens) → Diacylglycerol (homo sapiens) + (phosphoethanolaminyl-dimannosyl),(phosphoethanolaminyl)-mannosyl-glucosaminyl-acylphosphatidylinositol (H7)  (endoplasmic reticulum)
   Genes: (Pigo and Pigf) or (Pigo and Pigf) or (Pigf and Pigo) or (Pigo and Pigf)

6. H7' transamidase, endoplasmic reticulum
   (phosphoethanolaminyl-dimannosyl),(phosphoethanolaminyl)-mannosyl-glucosaminyl-acylphosphatidylinositol (H7) + Glycophosphatidylinositol (GPI)-anchored protein precursor → (phosphoethanolaminyl-dimannosyl),(phosphoethanolaminyl)-mannosyl-glucosaminyl-acylphosphatidylinositol + Glycophosphatidylinositol (GPI) signal sequence (C-terminal peptide)  (endoplasmic reticulum)
   Genes: Pigk and Gpaa1 and Pigu and Pigs and Pigt

7. Glycophosphatidylinositol (GPI) deacylase, endoplasmic reticulum
   (phosphoethanolaminyl-dimannosyl),(phosphoethanolaminyl)-mannosyl-glucosaminyl-acylphosphatidylinositol + H2O → Deacylated-(phosphoethanolaminyl-dimannosyl),(phosphoethanolaminyl)-mannosyl-glucosaminyl-acylphosphatidylinositol + H+ + Hexadecanoate (n-C16:0)  (endoplasmic reticulum)
   Genes: Pgap1

8. H7 phosphoethanolaminyl transferase, endoplasmic reticulum
   (phosphoethanolaminyl-dimannosyl),(phosphoethanolaminyl)-mannosyl-glucosaminyl-acylphosphatidylinositol (H7) + Phosphatidylethanolamine (homo sapiens) → Diacylglycerol (homo sapiens) + Glycophosphatidylinositol (GPI) anchor precursor (3-(phosphoethanolaminyl-mannosyl)-glucosaminyl-acylphosphatidylinositol) (H8)  (endoplasmic reticulum)
   Genes: (Pigf and Pigg) or (Pigf and Pigg)

9. H8 mannosyltransferase, endoplasmic reticulum
   0.1 Dolichyl phosphate D-mannose, human liver homolog + Glycophosphatidylinositol (GPI) anchor precursor (3-(phosphoethanolaminyl-mannosyl)-glucosaminyl-acylphosphatidylinositol) (H8) → 0.1 Dolichol phosphate, human liver homolog + H+ + M LPAREN em RPAREN 3gacpail hs r  (endoplasmic reticulum)
   Genes: Pigz

10. M4A transamidase, endoplasmic reticulum
   M LPAREN em RPAREN 3gacpail hs r + Glycophosphatidylinositol (GPI)-anchored protein precursor → Glycophosphatidylinositol (GPI) signal sequence (C-terminal peptide) + M LPAREN em RPAREN 3gacpail prot hs r  (endoplasmic reticulum)
   Genes: Pigk and Gpaa1 and Pigu and Pigs

11. H8 mannosyltransferase, endoplasmic reticulum
   0.1 Dolichyl phosphate D-mannose, human uterine homolog + Glycophosphatidylinositol (GPI) anchor precursor (3-(phosphoethanolaminyl-mannosyl)-glucosaminyl-acylphosphatidylinositol) (H8) → 0.1 Dolichol phosphate, human uterine homolog + H+ + M LPAREN em RPAREN 3gacpail hs r  (endoplasmic reticulum)
   Genes: Pigz

12. H8 transamidase, endoplasmic reticulum
   Glycophosphatidylinositol (GPI) anchor precursor (3-(phosphoethanolaminyl-mannosyl)-glucosaminyl-acylphosphatidylinositol) (H8) + Glycophosphatidylinositol (GPI)-anchored protein precursor → Glycophosphatidylinositol (GPI)-anchored protein + Glycophosphatidylinositol (GPI) signal sequence (C-terminal peptide)  (endoplasmic reticulum)
   Genes: Pigk and Gpaa1 and Pigu and Pigs and Pigt

13. Glycophosphatidylinositol (GPI) deacylase, endoplasmic reticulum
   Glycophosphatidylinositol (GPI)-anchored protein + H2O → Deacylated-glycophosphatidylinositol (GPI)-anchored protein + H+ + Hexadecanoate (n-C16:0)  (endoplasmic reticulum)
   Genes: Pgap1

14. H7 mannosyltransferase, endoplasmic reticulum
   0.1 Dolichyl phosphate D-mannose, human liver homolog + (phosphoethanolaminyl-dimannosyl),(phosphoethanolaminyl)-mannosyl-glucosaminyl-acylphosphatidylinositol (H7) → 0.1 Dolichol phosphate, human liver homolog + H+ + ({[(mannosyl),(phosphoethanolaminyl)]-dimannosyl},{phosphoethanolaminyl})-mannosyl-glucosaminyl-acylphosphatidylinositol (M4B)  (endoplasmic reticulum)
   Genes: Pigz

15. M4B phosphoethanolaminyl transferase, endoplasmic reticulum
   ({[(mannosyl),(phosphoethanolaminyl)]-dimannosyl},{phosphoethanolaminyl})-mannosyl-glucosaminyl-acylphosphatidylinositol (M4B) + Phosphatidylethanolamine (homo sapiens) → Diacylglycerol (homo sapiens) + M LPAREN em RPAREN 3gacpail hs r  (endoplasmic reticulum)
   Genes: (Pigf and Pigg) or (Pigf and Pigg)

16. M4B transamidase, endoplasmic reticulum
   ({[(mannosyl),(phosphoethanolaminyl)]-dimannosyl},{phosphoethanolaminyl})-mannosyl-glucosaminyl-acylphosphatidylinositol (M4B) + Glycophosphatidylinositol (GPI)-anchored protein precursor → Glycophosphatidylinositol (GPI) signal sequence (C-terminal peptide) + ({[(mannosyl),(phosphoethanolaminyl)]-dimannosyl},{phosphoethanolaminyl})-mannosyl-glucosaminyl-acylphosphatidylinositol-Protein (M4B)  (endoplasmic reticulum)
   Genes: Pigk and Pigu and Gpaa1 and Pigs and Pigt

17. H7 mannosyltransferase, endoplasmic reticulum
   0.1 Dolichyl phosphate D-mannose, human uterine homolog + (phosphoethanolaminyl-dimannosyl),(phosphoethanolaminyl)-mannosyl-glucosaminyl-acylphosphatidylinositol (H7) → 0.1 Dolichol phosphate, human uterine homolog + H+ + ({[(mannosyl),(phosphoethanolaminyl)]-dimannosyl},{phosphoethanolaminyl})-mannosyl-glucosaminyl-acylphosphatidylinositol (M4B)  (endoplasmic reticulum)
   Genes: Pigz

18. H6 mannosyltransferase, endoplasmic reticulum
   0.1 Dolichyl phosphate D-mannose, human liver homolog + (dimannosyl),(phosphoethanolaminyl)-mannosyl-glucosylaminyl-acylphosphatidylinositol (H6) → 0.1 Dolichol phosphate, human liver homolog + H+ + (trimannosyl),(phosphoethanolaminyl)-mannosyl-glucosaminyl-acylphosphatidylinositol (M4C)  (endoplasmic reticulum)
   Genes: Pigz

19. M4C phosphoethanolaminyl transferase, endoplasmic reticulum
   (trimannosyl),(phosphoethanolaminyl)-mannosyl-glucosaminyl-acylphosphatidylinositol (M4C) + Phosphatidylethanolamine (homo sapiens) → Diacylglycerol (homo sapiens) + ({[(mannosyl),(phosphoethanolaminyl)]-dimannosyl},{phosphoethanolaminyl})-mannosyl-glucosaminyl-acylphosphatidylinositol (M4B)  (endoplasmic reticulum)
   Genes: (Pigo and Pigf) or (Pigf and Pigo) or (Pigo and Pigf) or (Pigo and Pigf)

20. H6 mannosyltransferase, endoplasmic reticulum
   0.1 Dolichyl phosphate D-mannose, human uterine homolog + (dimannosyl),(phosphoethanolaminyl)-mannosyl-glucosylaminyl-acylphosphatidylinositol (H6) → 0.1 Dolichol phosphate, human uterine homolog + H+ + (trimannosyl),(phosphoethanolaminyl)-mannosyl-glucosaminyl-acylphosphatidylinositol (M4C)  (endoplasmic reticulum)
   Genes: Pigz

21. B mannosyltransferase, endoplasmic reticulum
   0.1 Dolichyl phosphate D-mannose, human uterine homolog + (mannosyl),(phosphoethanolaminyl)-mannosyl-glucosylaminyl-acylphosphatidylinositol (B) → 0.1 Dolichol phosphate, human uterine homolog + H+ + (dimannosyl),(phosphoethanolaminyl)-mannosyl-glucosylaminyl-acylphosphatidylinositol (H6)  (endoplasmic reticulum)
   Genes: Pigb

22. H5 mannosyltransferase, endoplasmic reticulum
   0.1 Dolichyl phosphate D-mannose, human uterine homolog + Phosphoethanolaminyl-mannosyl-glucosylaminyl-acylphosphatidylinositol (H5) → 0.1 Dolichol phosphate, human uterine homolog + H+ + (mannosyl),(phosphoethanolaminyl)-mannosyl-glucosylaminyl-acylphosphatidylinositol (B)  (endoplasmic reticulum)
   Genes: Pigv

23. H2 mannosyltransferase, endoplasmic reticulum
   0.1 Dolichyl phosphate D-mannose, human liver homolog + Mannosyl-glucosaminyl-acylphosphatidylinositiol (H2) → 0.1 Dolichol phosphate, human liver homolog + H+ + Dimannosyl-glucosaminyl-acylphosphatidylinositol (H3)  (endoplasmic reticulum)
   Genes: Pigv

24. H3 phosphoethanolaminyl transferase, endoplasmic reticulum
   Dimannosyl-glucosaminyl-acylphosphatidylinositol (H3) + Phosphatidylethanolamine (homo sapiens) → Diacylglycerol (homo sapiens) + (mannosyl),(phosphoethanolaminyl)-mannosyl-glucosylaminyl-acylphosphatidylinositol (B)  (endoplasmic reticulum)
   Genes: Pign or Pign

25. H3 mannosyltransferase, endoplasmic reticulum
   0.1 Dolichyl phosphate D-mannose, human liver homolog + Dimannosyl-glucosaminyl-acylphosphatidylinositol (H3) → 0.1 Dolichol phosphate, human liver homolog + H+ + Trimannosyl-glucosaminyl-acylphosphatidylinositol (H4)  (endoplasmic reticulum)
   Genes: Pigb

26. H4 phosphoethanolaminyl transferase, endoplasmic reticulum
   Trimannosyl-glucosaminyl-acylphosphatidylinositol (H4) + Phosphatidylethanolamine (homo sapiens) → Diacylglycerol (homo sapiens) + Phosphoethanolaminyl-trimannosyl-glucosaminyl-acylphosphatidylinositol (H6')  (endoplasmic reticulum)
   Genes: (Pigo and Pigf) or (Pigo and Pigf) or (Pigf and Pigo) or (Pigo and Pigf)

27. H6' phosphoethanolaminyl transferase, endoplasmic reticulum
   Phosphoethanolaminyl-trimannosyl-glucosaminyl-acylphosphatidylinositol (H6') + Phosphatidylethanolamine (homo sapiens) → Diacylglycerol (homo sapiens) + (phosphoethanolaminyl-mannosyl),(phosphoethanolaminyl)-dimannosyl-glucosaminyl-acylphosphatidylinositol (H7')  (endoplasmic reticulum)
   Genes: (Pigf and Pigg) or (Pigf and Pigg)

28. H7' phosphoethanolaminyl transferase, endoplasmic reticulum
   (phosphoethanolaminyl-mannosyl),(phosphoethanolaminyl)-dimannosyl-glucosaminyl-acylphosphatidylinositol (H7') + Phosphatidylethanolamine (homo sapiens) → Diacylglycerol (homo sapiens) + Glycophosphatidylinositol (GPI) anchor precursor (3-(phosphoethanolaminyl-mannosyl)-glucosaminyl-acylphosphatidylinositol) (H8)  (endoplasmic reticulum)
   Genes: Pign or Pign

29. H6' phosphoethanolaminyl transferase, endoplasmic reticulum
   Phosphoethanolaminyl-trimannosyl-glucosaminyl-acylphosphatidylinositol (H6') + Phosphatidylethanolamine (homo sapiens) → Diacylglycerol (homo sapiens) + (phosphoethanolaminyl-dimannosyl),(phosphoethanolaminyl)-mannosyl-glucosaminyl-acylphosphatidylinositol (H7)  (endoplasmic reticulum)
   Genes: Pign or Pign

30. H4 phosphoethanolaminyl transferase, endoplasmic reticulum
   Trimannosyl-glucosaminyl-acylphosphatidylinositol (H4) + Phosphatidylethanolamine (homo sapiens) → Diacylglycerol (homo sapiens) + (dimannosyl),(phosphoethanolaminyl)-mannosyl-glucosylaminyl-acylphosphatidylinositol (H6)  (endoplasmic reticulum)
   Genes: Pign or Pign

31. H3 mannosyltransferase, endoplasmic reticulum
   0.1 Dolichyl phosphate D-mannose, human uterine homolog + Dimannosyl-glucosaminyl-acylphosphatidylinositol (H3) → 0.1 Dolichol phosphate, human uterine homolog + H+ + Trimannosyl-glucosaminyl-acylphosphatidylinositol (H4)  (endoplasmic reticulum)
   Genes: Pigb

32. H2 mannosyltransferase, endoplasmic reticulum
   0.1 Dolichyl phosphate D-mannose, human uterine homolog + Mannosyl-glucosaminyl-acylphosphatidylinositiol (H2) → 0.1 Dolichol phosphate, human uterine homolog + H+ + Dimannosyl-glucosaminyl-acylphosphatidylinositol (H3)  (endoplasmic reticulum)
   Genes: Pigv

33. GlcN-acylPI mannosyltransferase, endoplasmic reticulum
   0.1 Dolichyl phosphate D-mannose, human uterine homolog + Glucosaminyl-acylphosphatidylinositol → 0.1 Dolichol phosphate, human uterine homolog + H+ + Mannosyl-glucosaminyl-acylphosphatidylinositiol (H2)  (endoplasmic reticulum)
   Genes: Pigm and Pigx

34. Phosphatidylinositol N-acetylglucosaminyltransferase
   Phosphatidylinositol (homo sapiens) + UDP-N-acetyl-D-glucosamine → N-Acetyl-D-glucosaminylphosphatidylinositol + H+ + UDP C9H11N2O12P2  (cytosol)
   Genes: (Pigc and Pigp and Pigh and Piga and Pigq and Dpm2) or (Pigc and Pigp and Pigq and Piga and Pigh and Dpm2) or (Pigc and Pigq and Pigp and Piga and Pigh and Dpm2) or (Pigp and Piga and Pigh and Pigq and Dpm2 and Pigc) or (Pigc and Pigp and Pigq and Piga and Pigh and Dpm2) or (Pigp and Pigq and Piga and Pigh and Dpm2 and Pigc) or (Pigq and Pigp and Piga and Pigh and Pigc and Dpm2) or (Pigc and Pigp and Pigq and Piga and Pigh and Dpm2) or (Pigc and Pigq and Pigp and Piga and Pigh and Dpm2) or (Pigc and Pigp and Piga and Pigh and Pigq and Dpm2) or (Pigp and Pigh and Pigq and Piga and Pigc and Dpm2) or (Pigp and Pigq and Pigh and Piga and Dpm2 and Pigc) or (Pigq and Pigp and Piga and Pigh and Dpm2 and Pigc) or (Pigc and Pigp and Piga and Pigh and Pigq and Dpm2) or (Pigc and Pigp and Piga and Pigh and Pigq and Dpm2) or (Pigp and Piga and Pigh and Pigq and Pigc and Dpm2) or (Pigp and Pigq and Piga and Pigh and Dpm2 and Pigc) or (Pigp and Pigq and Piga and Pigh and Dpm2 and Pigc) or (Pigc and Pigp and Pigq and Pigh and Piga and Dpm2) or (Pigq and Pigp and Piga and Pigh and Pigc and Dpm2) or (Pigp and Pigh and Pigq and Piga and Dpm2 and Pigc) or (Pigc and Pigp and Piga and Pigh and Pigq and Dpm2) or (Pigp and Piga and Pigq and Pigh and Pigc and Dpm2) or (Pigp and Pigh and Piga and Pigq and Dpm2 and Pigc) or (Pigc and Pigq and Pigp and Pigh and Piga and Dpm2) or (Pigc and Pigp and Piga and Pigh and Pigq and Dpm2) or (Pigc and Pigp and Pigq and Piga and Pigh and Dpm2) or (Pigc and Pigp and Pigq and Piga and Pigh and Dpm2) or (Pigp and Piga and Pigh and Pigq and Dpm2 and Pigc) or (Pigp and Pigq and Piga and Pigh and Pigc and Dpm2) or (Pigp and Pigh and Piga and Pigq and Dpm2 and Pigc) or (Pigc and Pigp and Piga and Pigq and Pigh and Dpm2) or (Pigc and Pigp and Piga and Pigh and Pigq and Dpm2) or (Pigc and Pigp and Piga and Pigq and Pigh and Dpm2) or (Pigp and Pigh and Piga and Pigq and Pigc and Dpm2) or (Pigc and Pigp and Pigq and Piga and Pigh and Dpm2) or (Pigc and Pigq and Pigp and Piga and Pigh and Dpm2) or (Pigp and Pigq and Pigh and Piga and Pigc and Dpm2) or (Pigc and Pigp and Pigq and Piga and Pigh and Dpm2) or (Pigc and Pigp and Piga and Pigq and Pigh and Dpm2) or (Pigc and Pigp and Pigq and Piga and Pigh and Dpm2) or (Pigp and Pigc and Pigq and Piga and Pigh and Dpm2) or (Pigc and Pigp and Piga and Pigh and Pigq and Dpm2) or (Pigc and Pigp and Piga and Pigh and Pigq and Dpm2) or (Pigp and Pigq and Piga and Pigh and Pigc and Dpm2) or (Pigp and Piga and Pigh and Pigq and Dpm2 and Pigc) or (Pigp and Piga and Pigh and Pigq and Dpm2 and Pigc) or (Pigc and Pigp and Pigh and Piga and Pigq and Dpm2) or (Pigp and Pigq and Piga and Pigh and Pigc and Dpm2) or (Pigc and Pigp and Pigq and Piga and Pigh and Dpm2) or (Pigc and Pigp and Piga and Pigq and Pigh and Dpm2) or (Pigp and Pigq and Piga and Pigh and Dpm2 and Pigc) or (Pigp and Piga and Pigh and Pigq and Dpm2 and Pigc) or (Pigp and Pigq and Pigh and Piga and Pigc and Dpm2) or (Pigp and Pigq and Piga and Pigh and Pigc and Dpm2) or (Pigc and Pigp and Pigq and Pigh and Piga and Dpm2) or (Pigp and Pigq and Pigh and Piga and Dpm2 and Pigc) or (Pigp and Pigq and Piga and Pigh and Dpm2 and Pigc) or (Pigp and Piga and Pigq and Pigh and Pigc and Dpm2) or (Pigp and Pigq and Piga and Pigh and Pigc and Dpm2) or (Pigc and Pigp and Pigq and Piga and Pigh and Dpm2) or (Pigc and Pigp and Pigh and Pigq and Piga and Dpm2) or (Pigp and Piga and Pigq and Pigh and Dpm2 and Pigc) or (Pigq and Pigp and Pigh and Piga and Pigc and Dpm2) or (Pigp and Pigq and Pigh and Piga and Dpm2 and Pigc) or (Pigp and Piga and Pigh and Pigq and Dpm2 and Pigc) or (Pigc and Pigq and Pigp and Piga and Pigh and Dpm2) or (Pigp and Piga and Pigh and Pigq and Dpm2 and Pigc) or (Pigc and Pigp and Pigq and Piga and Pigh and Dpm2) or (Pigc and Pigp and Pigh and Piga and Pigq and Dpm2) or (Pigc and Pigp and Pigq and Pigh and Piga and Dpm2) or (Pigp and Piga and Pigh and Pigq and Pigc and Dpm2)

35. N-acetylglucosaminylphosphatidylinositol deacetylase, EC 3.5.1.89
   N-Acetyl-D-glucosaminylphosphatidylinositol + H2O → Acetate + D-glucosaminylphosphatidylinositol  (cytosol)
   Genes: Pigl

36. Glucosaminylphosphatidyl inositol acetyltransferase
   D-glucosaminylphosphatidylinositol + Palmitoyl-CoA (n-C16:0CoA) → CoA + Glucosaminyl-acylphosphatidylinositol  (cytosol)
   Genes: Pigw

Genes: Pigl, Pigb, Pigw, Pgap1, Pigm, Pigx, Pign, Pigv, Pigo, Pigf, Pigg, Pigz, Pigk, Gpaa1, Pigu, Pigs, Pigt, Pigc, Pigp, Pigh, Piga, Pigq, Dpm2